AGORA2 Escherichia coli 4 1 47FAA: Nitrogen metabolism
Organism: Escherichia coli 4 1 47FAA
6 reactions and 3 genes.

reaction | equation | compartment | EC | gene rule | PMID
CBMTHL: carbamate hydro-lyase | Cyanate + Water → Carbamate | cytosol | 4.2.1.104 | HMPREF0986_00109 | -
CBMTHL2: carbamate hydro-lyase | Carbamate + 2 proton ⇌ Carbon dioxide + Ammonium | cytosol | 4.2.1.104 | HMPREF0986_00109 | -
CYNTCNL: Cyanate C-N-lyase | Cyanate + proton + Bicarbonate ⇌ Carbamate + Carbon dioxide | cytosol | - | HMPREF0986_00109 | -
NODOx: nitric oxide dioxygenase | Nicotinamide adenine dinucleotide - reduced + 2 Nitric oxide + 2 O2 → proton + Nicotinamide adenine dinucleotide + 2 Nitrate | cytosol | 1.14.12.17 | 1127356.4.3219_88.peg | -
NODOy: nitric oxide dioxygenase | Nicotinamide adenine dinucleotide phosphate - reduced + 2 Nitric oxide + 2 O2 → proton + Nicotinamide adenine dinucleotide phosphate + 2 Nitrate | cytosol | 1.14.12.17 | 1127356.4.3219_88.peg | -
UGLYCH: Ureidoglycolate hydrolase | Water + 2 proton + (-)-Ureidoglycolate → Carbon dioxide + glyoxylate + 2 Ammonium | cytosol | 3.5.3.19 | HMPREF0986_00285 | -

Genes: HMPREF0986_00109, 1127356.4.3219_88.peg, HMPREF0986_00285